One subsystem of filtered-Reactions.tbl (DriesClose/Validation-PaRMMoSaHN), a genome-scale metabolic model of an organism or community that the file does not name: 3 reactions and 3 genes.

1. ATP:selenide, water phosphotransferase, EC 2.7.9.3
   H2O + ATP + Selenide <-> 2 H+ + Phosphate + AMP + Selenophosphate  (cytosol)
   Genes: NOEMGP_15960

2. selenophosphate:L-seryl-tRNASec selenium transferase, EC 2.9.1.1
   H+ + Selenophosphate + L-Seryl-tRNA(Sec) <-> Phosphate + L-Selenocysteinyl-tRNA(Sec)  (cytosol)
   Genes: NOEMGP_16075

3. L-Serine:tRNA(Ser) ligase (AMP-forming), EC 6.1.1.11
   ATP + L-Serine + tRNA(Ser) <-> 2 H+ + AMP + PPi + L-Seryl-tRNA(Ser)  (cytosol)
   Genes: NOEMGP_01990

Subsystem: L-selenocysteine biosynthesis I (bacteria)